Methane metabolism in Serratia liquefaciens
Subsystem of Serratia_liquefaciens_S38_bc38 (TheMEMOLab/SalmonMicrobialGenomeAtlas_SMGA), a genome-scale metabolic model of Serratia liquefaciens. It holds 3 reactions and 1 gene.

1. Coenzyme F420 hydrogenase, periplasmatic (COF420Hpp)
   Coenzyme F420 [cytosol] + Hydrogen [cytosol] + 2 H+ [cytosol] -> Reduced coenzyme F420 [cytosol] + 2 H+ [periplasm]

2. formaldehyde dehydrogenase (FALDH2), EC 1.1.1, 1.1.1.284
   hydroxymethylglutathione + NAD+ <-> S-formylglutathionate(1-) + H+ + NADH  (cytosol)
   Genes: Serratia_liquefaciens_S38_bc38__testmultiplegenomes.RAST.CDS.1440

3. S-(hydroxymethyl)glutathione:NADP+ oxidoreductase (SHMGTyOX)
   S-(hydroxymethyl)glutathione(1-) + NADP+ <-> S-formylglutathionate(1-) + H+ + NADPH  (cytosol)
   Genes: Serratia_liquefaciens_S38_bc38__testmultiplegenomes.RAST.CDS.1440